A KEGG organism pathway
Organism: Blochmannia endosymbiont of Polyrhachis (Hedomyrma) turneri 675 (Prokaryotes > Bacteria > Enterobacteria > Blochmanniella)
Projected from a reference pathway through KEGG orthologs, so not all of it need apply to this organism.

[Reactions]
- L-Aspartate => 4-Phospho-L-aspartate. ATP + L-Aspartate <=> ADP + 4-Phospho-L-aspartate (R00480, EC 2.7.2.4). Catalysed by bifunctional aspartokinase / homoserine dehydrogenase 1: thrA (BTURN675_106).
- Sulfate => Adenylyl sulfate. ATP + Sulfate <=> Diphosphate + Adenylyl sulfate (R00529, EC 2.7.7.4). Catalysed by sulfate adenylyltransferase subunit 1: cysN (BTURN675_158); sulfate adenylyltransferase subunit 2: cysD (BTURN675_157).
- Pyruvate + L-Aspartate 4-semialdehyde => (2S,4S)-4-Hydroxy-2,3,4,5-tetrahydrodipicolinate. L-Aspartate 4-semialdehyde + Pyruvate <=> (2S,4S)-4-Hydroxy-2,3,4,5-tetrahydrodipicolinate + H2O (R10147, EC 4.3.3.7). Catalysed by 4-hydroxy-tetrahydrodipicolinate synthase: dapA (BTURN675_515).
- (2S,4S)-4-Hydroxy-2,3,4,5-tetrahydrodipicolinate => 2,3,4,5-Tetrahydrodipicolinate. 2,3,4,5-Tetrahydrodipicolinate + NAD+ + H2O <=> (2S,4S)-4-Hydroxy-2,3,4,5-tetrahydrodipicolinate + NADH + H+ (R04198, EC 1.17.1.8). Catalysed by 4-hydroxy-tetrahydrodipicolinate reductase: dapB (BTURN675_115).
- (2S,4S)-4-Hydroxy-2,3,4,5-tetrahydrodipicolinate => 2,3,4,5-Tetrahydrodipicolinate. 2,3,4,5-Tetrahydrodipicolinate + NADP+ + H2O <=> (2S,4S)-4-Hydroxy-2,3,4,5-tetrahydrodipicolinate + NADPH + H+ (R04199, EC 1.17.1.8). Catalysed by 4-hydroxy-tetrahydrodipicolinate reductase: dapB.

[Other genes on the map]
- asd (BTURN675_573): aspartate-semialdehyde dehydrogenase [K00133; EC 1.2.1.11]

The pathway described above: Monobactam biosynthesis - Blochmannia endosymbiont of Polyrhachis (Hedomyrma) turneri 675
KEGG pathway bed00261
Class: Metabolism > Biosynthesis of other secondary metabolites
